Arginine and proline metabolism in Saccharomyces cerevisiae S288C
Subsystem of Model Exported from COBRA Toolbox (hongzhonglu/yeast_GEM_multi_omics_analysis), a genome-scale metabolic model of Saccharomyces cerevisiae S288C. It holds 20 reactions and 12 genes.

1. adenosylmethionine decarboxylase (r_0145)
   H+ + S-adenosyl-L-methionine => carbon dioxide + S-adenosylmethioninamine  (cytoplasm)
   Genes: SPE2 [YOL052C]

2. spermidine synthase (r_1001)
   putrescine + S-adenosylmethioninamine => 5'-S-methyl-5'-thioadenosine + H+ + spermidine  (cytoplasm)
   Genes: SPE3 [YPR069C]

3. deoxyhypusine synthase, cytosolic/mitochondrial (r_0331)
   H2O + spermidine + ubiquinone-6 => 4-aminobutanal + trimethylenediamine + ubiquinol-6  (cytoplasm)
   Genes: DYS1 [YHR068W]

4. spermine synthase (r_1002)
   S-adenosylmethioninamine + spermidine => 5'-S-methyl-5'-thioadenosine + H+ + spermine  (cytoplasm)
   Genes: SPE4 [YLR146C]

5. poylamine oxidase (r_0937)
   H2O + oxygen + spermine => 3-aminopropanal + hydrogen peroxide + spermidine  (cytoplasm)
   Genes: FMS1 [YMR020W]

6. spermidine acetyltransferase (r_2050)
   acetyl-CoA + spermidine => coenzyme A + H+ + N(1)-acetylspermidine  (cytoplasm)

7. diamine transaminase (r_1739)
   acetyl-CoA + spermine => coenzyme A + H+ + N(1)-acetylspermine  (cytoplasm)
   Genes: PAA1 [YDR071C]

8. L-erythro-4-hydroxyglutamate:2-oxoglutarate aminotransferase (r_0681)
   2-oxoglutarate + erythro-4-hydroxy-L-glutamic acid => 4-hydroxy-2-oxoglutarate + L-glutamate  (cytoplasm)
   Genes: AAT2 [YLR027C]

9. glutamate 5-kinase (r_0468)
   ATP + L-glutamate => ADP + L-gamma-glutamyl phosphate  (cytoplasm)
   Genes: PRO1 [YDR300C]

10. glutamate-5-semialdehyde dehydrogenase (r_0473)
   H+ + L-gamma-glutamyl phosphate + NADPH => L-glutamic 5-semialdehyde + NADP(+) + phosphate  (cytoplasm)
   Genes: PRO2 [YOR323C]

11. L-glutamate 5-semialdehyde dehydratase (r_1887)
   L-glutamic 5-semialdehyde <=> 1-pyrroline-5-carboxylate + H+ + H2O  (cytoplasm)

12. pyrroline-5-carboxylate reductase (r_0957)
   1-pyrroline-5-carboxylate + 2 H+ + NADPH => L-proline + NADP(+)  (cytoplasm)
   Genes: PRO3 [YER023W]

13. L-erythro-4-hydroxyglutamate:2-oxoglutarate aminotransferase (r_0682)
   2-oxoglutarate + erythro-4-hydroxy-L-glutamic acid => 4-hydroxy-2-oxoglutarate + L-glutamate  (cytoplasm)
   Genes: AAT1 [YKL106W]

14. L-erythro-4-hydroxyglutamate:2-oxoglutarate aminotransferase (r_0683)
   2-oxoglutarate + erythro-4-hydroxy-L-glutamic acid => 4-hydroxy-2-oxoglutarate + L-glutamate  (cytoplasm)
   Genes: AAT2 [YLR027C]

15. ornithine transaminase (r_0819)
   2-oxoglutarate + ornithine => L-glutamate + L-glutamic 5-semialdehyde  (cytoplasm)
   Genes: CAR2 [YLR438W]

16. L-1-pyrroline-3-hydroxy-5-carboxylate spontaneous conversion to L-4-hydroxyglutamate semialdehyde (r_1871)
   1-pyrroline-3-hydroxy-5-carboxylic acid + H+ + H2O => L-4-hydroxyglutamic semialdehyde  (cytoplasm)

17. R07420 (r_4363)
   N-phosphocreatine => phosphate + creatinine  (cytoplasm)

18. ATP:L-arginine Nomega-phosphotransferase (r_4366)
   ADP + H+ + N(omega)-phospho-L-arginine <=> ATP + L-arginine  (cytoplasm)

19. L-hydroxyproline reductase (NADP) (r_0687)
   1-pyrroline-3-hydroxy-5-carboxylic acid + 2 H+ + NADPH => NADP(+) + trans-4-hydroxy-L-proline  (cytoplasm)
   Genes: PRO3 [YER023W]

20. trans-4-hydroxy-L-proline dehydrogenase (r_4760)
   NAD + trans-4-hydroxy-L-proline <=> 1-pyrroline-3-hydroxy-5-carboxylic acid + 2 H+ + NADH  (cytoplasm)
   Genes: PRO3 [YER023W]
   Note: New rxns from databases curation (PR #304)

Genes: SPE2, DYS1, PRO1, PRO2, AAT2, AAT1, PRO3, CAR2, FMS1, SPE3, SPE4, PAA1